AGORA2 Escherichia coli 96 0427: Methionine and cysteine metabolism
Organism: Escherichia coli 96 0427
30 reactions and 42 genes.

reaction | equation | compartment | EC | gene rule | PMID
homoserine O-succinyltransferase | L-homoserine + Succinyl-CoA -> CoA + O-Succinyl-L-homoserine | cytosol | 2.3.1.46 | 1005411.3.4904.peg | -
O-succinylhomoserine lyase reversible | L-cysteine + O-Succinyl-L-homoserine <-> L-cystathionine + H+ + Succinate | cytosol | 4.2.99.9 | BB96_RS02275 or WP_001301705.1 | -
cystathionine b-lyase | L-cystathionine + H2O -> L-homocysteine + Ammonium + Pyruvate | cytosol | 4.4.1.8 | BB96_RS07000 or WP_001302355.1 | -
Adenosylhomocysteinase | S-Adenosyl-L-homocysteine + H2O <-> Adenosine + L-homocysteine | cytosol | 3.3.1.1 | WP_000891621.1 | -
Cystathionine Beta-Synthase | L-homocysteine + L-serine -> L-cystathionine + H2O | cytosol | 4.2.1.22 | 1005411.3.3196_5.peg or 1005411.3.3202_7.peg | -
Methionine Synthase | 5-Methyltetrahydrofolate + L-homocysteine -> H+ + L-methionine + 5,6,7,8-Tetrahydrofolate | cytosol | 2.1.1.13 | 1005411.3.4910.peg | -
Methionine Adenosyltransferase | ATP + H2O + L-methionine -> S-Adenosyl-L-methionine + phosphate + Diphosphate | cytosol | 2.5.1.6 | BB96_RS07315 or BB96_RS32345 | -
Methyltransferase | 5 Methyltetrahydropteroyltri L glutamate + S-Adenosyl-L-homocysteine + H+ <-> S-Adenosyl-L-methionine + Tetrahydropteroyltri L glutamate | cytosol | 2.1.1.- | WP_000153902.1 or BB96_RS02820 | -
S-adenosyl-L-methionine:(S)-coclaurine-N-methyltransferase | S-Adenosyl-L-methionine + (S)-Coclaurine <-> S-Adenosyl-L-homocysteine + H+ + (S)-N-Methylcoclaurine | cytosol | - | BB96_RS14895 or WP_001286577.1 | -
S-adenosylhomocysteine nucleosidase reversible | S-Adenosyl-L-homocysteine + H2O <-> Adenine + S-Ribosyl-L-homocysteine | cytosol | 3.2.2.9 | BB96_RS23535 and BB96_RS23535 | -
S-ribosylhomocysteine cleavage enzyme | S-Ribosyl-L-homocysteine -> 4,5-dihydroxy-2,3-pentanedione + L-homocysteine | cytosol | 4.4.1.21 | WP_001130215.1 or BB96_RS08625 | -
5 methyltetrahydropteroyltriglutamate homocysteine S methyltransferase | 5 Methyltetrahydropteroyltri L glutamate + L-homocysteine -> L-methionine + Tetrahydropteroyltri L glutamate | cytosol | 2.1.1.14 | 1005411.3.4719_18.peg | -
methionine g lyase | H2O + L-methionine -> 2-Oxobutanoate + Methanethiol + Ammonium | cytosol | 4.4.1.11 | BB96_RS12610 | -
O-succinylhomoserine lyase (elimination), reversible | H2O + O-Succinyl-L-homoserine <-> 2-Oxobutanoate + H+ + Ammonium + Succinate | cytosol | 4.2.99.9 | WP_001301705.1 or BB96_RS02275 | -
L-methionine methanethiol-lyase | L-methionine <-> 2-Aminobut-2-enoate + Methanethiol | cytosol | - | BB96_RS12610 | -
L-methionine-S-oxide reductase, reversible | L-Methionine Sulfoxide + Reduced thioredoxin <-> H2O + L-methionine + Oxidized thioredoxin | cytosol | 1.8.4.13, 1.8.4.14 | BB96_RS00875 | -
cysteine synthase (Thiosulfate) | O-Acetyl-L-serine + Reduced thioredoxin + thiosulfate(2-) <-> Acetate + L-cysteine + H+ + Sulfite + Oxidized thioredoxin | cytosol | 2.5.1.47 | BB96_RS09750 | -
Cysteine Desulfhydrase | L-cysteine + H2O -> Hydrogen sulfide + Ammonium + Pyruvate | cytosol | 4.4.1.1 | WP_001302355.1 or BB96_RS07000 | -
cysteine synthase | O-Acetyl-L-serine + Hydrogen sulfide -> Acetate + L-cysteine + H+ | cytosol | 2.5.1.47 | 1005411.3.3196_5.peg or 1005411.3.3202_7.peg | -
Cysteine Transaminase | 2-Oxoglutarate + L-cysteine <-> L-glutamate + 3-mercaptopyruvate | cytosol | 2.6.1.1, 2.6.1.3 | WP_000612040.1 | -
2-keto-4-methylthiobutyrate transamination | 2-keto-4-methylthiobutyrate + L-glutamate -> 2-Oxoglutarate + L-methionine | cytosol | 2.6.1.5, 2.6.1.57 | BB96_RS21255 | -
3-Mercaptopyruvate:Cyanide Sulfurtransferase | 3-mercaptopyruvate + Sulfite -> Pyruvate + thiosulfate(2-) | cytosol | 2.8.1.2 | WP_000951221.1 or BB96_RS20215 | -
3-sulfolactate bisulfite-lyase | 3-Sulfolactate <-> H+ + Pyruvate + Sulfite | cytosol | - | BB96_RS14020 or WP_001237796.1 | -
3-Mercaptolactate:NAD+ Oxidoreductase | 3-Mercaptolactate + NAD+ <-> H+ + 3-mercaptopyruvate + NADH | cytosol | 1.1.1.27 | BB96_RS04070 | -
3-Mercaptopyruvate Sulfurtransferase | hydrogen cyanide + 3-mercaptopyruvate -> H+ + Pyruvate + thiocyanate | cytosol | 2.8.1.2 | BB96_RS20215 or WP_000951221.1 | -
O-Acetyl-L-homoserine succinate-lyase (adding cysteine) | O-Acetyl-L-homoserine + L-cysteine -> Acetate + L-cystathionine + H+ | cytosol | 2.5.1.48 | 1005411.3.4837.peg | -
S-adenosyl-L-methionine:S-adenosyl-L-methionine 3-amino-3-carboxypropyltransferase | 3 S-Adenosyl-L-methionine <-> 3 5-Methylthioadenosine + 4 H+ + Nicotianamine | cytosol | - | BB96_RS09750 | -
RE3009C | Phosphoadenosine phosphosulfate + Reduced thioredoxin -> 2 H+ + adenosine 3,5-bismonophosphate(4-) + Sulfite + Oxidized thioredoxin | cytosol | - | (BB96_RS08270 and unknown gene) or (WP_000213028.1 or WP_000534648.1 or WP_000526515.1) | -
Serine acetyltransferase (EC 2.3.1.30) | Acetyl-CoA + L-serine -> O-Acetyl-L-serine + CoA | cytosol | 2.3.1.30 | 1005411.3.2543_1.peg or 1005411.3.4454_1.peg or 1005411.3.469_4.peg | -
L-Serine Ammonia-Lyase Ec:4.3.1.17 | L-serine -> Ammonium + Pyruvate | cytosol | 4.3.1.17 | (WP_000622104.1 or WP_000624305.1) or ((BB96_RS06505 or BB96_RS13225 or BB96_RS08090) and (BB96_RS08090 or BB96_RS13225 or BB96_RS06505)) | -

Genes: WP_000153902.1, BB96_RS02820, WP_000891621.1, BB96_RS23535, BB96_RS14895, WP_001286577.1, BB96_RS09750, WP_001302355.1, BB96_RS07000, 1005411.3.3196_5.peg, 1005411.3.3202_7.peg, WP_000612040.1, WP_000951221.1, BB96_RS20215, 1005411.3.4904.peg, BB96_RS04070, BB96_RS07315, BB96_RS32345, 1005411.3.4837.peg, BB96_RS12610, 1005411.3.4910.peg, BB96_RS00875, 1005411.3.4719_18.peg, BB96_RS08270, WP_000213028.1, WP_000534648.1, WP_000526515.1, WP_001130215.1, BB96_RS08625, 1005411.3.2543_1.peg, 1005411.3.4454_1.peg, 1005411.3.469_4.peg, BB96_RS02275, WP_001301705.1, BB96_RS14020, WP_001237796.1, BB96_RS21255, WP_000622104.1, WP_000624305.1, BB96_RS06505, BB96_RS13225, BB96_RS08090